Path2Models BMID000000141555: Tryptophan metabolism
Organism: Staphylococcus aureus (strain MRSA252)
9 reactions and 10 genes.
The model assigns no subsystems; reactions are grouped by the KEGG pathway of their KEGG reaction, so a group may be only a fragment of its pathway. Arrows are two-way because the pipeline did not curate directions.

1. Acetyl-CoA:acetyl-CoA C-acetyltransferase (MNXR341_i), EC 2.3.1.16, 2.3.1.9
   CoA + acetoacetyl-CoA(4-) ⇌ 2 acetyl-CoA(4-)  (intracellular)
   Genes: SAR0351 or SAR0581
   KEGG R00238

2. R02670 (MNXR46091_i), EC 1.11.1.21, 1.11.1.6
   2 H(+) + 2 hydrogen peroxide + 2 superoxide + Cinnavalininate ⇌ 2 3-hydroxyanthranilate + 4 dioxygen  (intracellular)
   Genes: SAR1344
   KEGG R02670

3. 5-hydroxyindoleacetaldehyde:oxygen oxidoreductase (MNXR274_i), EC 1.2.3.1
   H(+) + (5-hydroxyindol-3-yl)acetate + hydrogen peroxide ⇌ (5-hydroxyindol-3-yl)acetaldehyde + H2O + dioxygen  (intracellular)
   Genes: SAR0169 or SAR2013 or SAR2210
   KEGG R04904

4. 5-Hydroxyindoleacetaldehyde:NAD+ oxidoreductase (MNXR275_i), EC 1.2.1.3
   2 H(+) + NADH(2-) + (5-hydroxyindol-3-yl)acetate ⇌ (5-hydroxyindol-3-yl)acetaldehyde + H2O + NAD(+)  (intracellular)
   Genes: SAR0169 or SAR2013 or SAR2210
   KEGG R04903

5. (S)-3-Hydroxybutanoyl-CoA:NAD+ oxidoreductase (MNXR2899_i), EC 1.1.1.157, 1.1.1.211, 1.1.1.35
   H(+) + NADH(2-) + acetoacetyl-CoA(4-) ⇌ (S)-3-hydroxybutanoyl-CoA(4-) + NAD(+)  (intracellular)
   Genes: SAR0224
   KEGG R01975

6. 2-oxoadipate dehydrogenase complex (MNXR103_i), EC 1.2.1.52, 1.2.4.2, 1.8.1.4, 2.3.1.61
   CoA + 2-oxoadipate(2-) + NAD(+) ⇌ NADH(2-) + CO(2) + glutaryl-CoA(5-)  (intracellular)
   Genes: SAR1425
   KEGG R01933

7. Glutaryl-CoA:(acceptor) 2,3-oxidoreductase (decarboxylating) (MNXR58248_i), EC 1.3.8.6, 1.3.99.7
   CO(2) + crotonoyl-CoA(4-) + a reduced electron-transfer flavoprotein ⇌ Electron-transferring flavoprotein + glutaryl-CoA(5-)  (intracellular)
   Genes: SAR0225
   KEGG R02488

8. 3-(indol-3-yl)pyruvate carboxy-lyase [(2-indol-3-yl)acetaldehyde-forming] (MNXR3106_i), EC 4.1.1.43, 4.1.1.74
   H(+) + 3-(indol-3-yl)pyruvate ⇌ CO(2) + indole-3-acetaldehyde  (intracellular)
   Genes: SAR0189
   KEGG R01974

9. Indole-3-acetaldehyde:NAD+ oxidoreductase (MNXR654_i), EC 1.2.1.3
   H2O + indole-3-acetaldehyde + NAD(+) ⇌ 2 H(+) + NADH(2-) + indole-3-acetate  (intracellular)
   Genes: SAR0169 or SAR2013 or SAR2210
   KEGG R02678

Genes: SAR0224, SAR0351, SAR0581, SAR0225, SAR1344, SAR0189, SAR1425, SAR0169, SAR2013, SAR2210